Nucleotide interconversion in Lactobacillus casei casei BL23
Subsystem of AGORA 1.03 Lactobacillus casei casei BL23, a genome-scale metabolic model of Lactobacillus casei casei BL23. It holds 65 reactions and 29 genes.

- 2,3-cyclic UMP(1-) + H2O -> 3-UMP(2-) + H+ in the cytosol. 2,3-Cyclic UMP 3-nucleotidohydrolase, encoded by 543734.4.peg.1486.
- 2,3-Cyclic CMP + H2O -> 3-cmp + H+ in the cytosol. 2,3-Cyclic CMP 3-nucleotidohydrolase, encoded by 543734.4.peg.1486.
- 2,3-Cyclic AMP + H2O -> 3-AMP(2-) + H+ in the cytosol. 2,3-Cyclic AMP 3-nucleotidohydrolase, encoded by 543734.4.peg.1486.
- 2,3-Cyclic GMP + H2O -> 3-GMP + H+ in the cytosol. 2,3-Cyclic GMP 3-nucleotidohydrolase, encoded by 543734.4.peg.1486.
- AMP + ATP <-> 2 ADP in the cytosol. Adenylate Kinase (EC 2.7.4.3), encoded by 543734.4.peg.2531.
- AMP + GTP <-> ADP + GDP in the cytosol. Adentylate Kinase (GTP) (EC 2.7.4.10, 2.7.4.4), encoded by 543734.4.peg.2531.
- ATP -> 3,5-cyclic AMP(1-) + Diphosphate in the cytosol. Adenylate Cyclase (EC 4.6.1.1), encoded by 543734.4.peg.936.
- ADPribose + H2O -> AMP + 2 H+ + alpha-D-Ribose 5-phosphate in the cytosol. ADPribose Diphosphatase (EC 3.6.1.13), encoded by 543734.4.peg.1424 or 543734.4.peg.1566.
- H2O + adenosine 3,5-bismonophosphate(4-) -> AMP + phosphate in the cytosol. 3, 5-Bisphosphate Nucleotidase (EC 3.1.3.7, 3.1.3.97), no gene assigned.
- ATP + Cytidine -> ADP + CMP + H+ in the cytosol. ATPcytidine 5-Phosphotransferase (EC 2.7.1.213, 2.7.1.48), encoded by 543734.4.peg.1794.
- Cytidine + GTP -> CMP + GDP + H+ in the cytosol. cytidine kinase (GTP) (EC 2.7.1.213, 2.7.1.48), encoded by 543734.4.peg.1794.
- ATP + CMP <-> ADP + CDP in the cytosol. Cytidylate Kinase (CMP) (EC 2.7.4.14, 2.7.4.25), encoded by 543734.4.peg.1504.
- AMP + CTP <-> ADP + CDP in the cytosol. adenylate kinase (CTP), encoded by 543734.4.peg.2531.
- ATP + CDP <-> ADP + CTP in the cytosol. Nucleoside-Diphosphate Kinase (ATP:CDP) (EC 2.7.4.6), encoded by 543734.4.peg.777.
- CTP + Reduced thioredoxin -> dCTP + H2O + Oxidized thioredoxin in the cytosol. ribonucleoside-triphosphate reductase (CTP) (EC 1.17.4.2), encoded by 543734.4.peg.112.
- AMP + dCTP <-> ADP + dCDP in the cytosol. adenylate kinase (dCTP), encoded by 543734.4.peg.2531.
- ATP + dCMP <-> ADP + dCDP in the cytosol. Cytidylate Kinase (dCMP) (EC 2.7.4.13, 2.7.4.14, 2.7.4.25), encoded by 543734.4.peg.1504.
- ATP + dCDP <-> ADP + dCTP in the cytosol. Nucleoside-Diphosphate Kinase (ATP:dCDP) (EC 2.7.4.6), encoded by 543734.4.peg.777.
- CDP + Reduced thioredoxin -> dCDP + H2O + Oxidized thioredoxin in the cytosol. Ribonucleoside-Diphosphate Reductase (CDP) (EC 1.17.4.1), encoded by 543734.4.peg.1598 and 543734.4.peg.1599 and 543734.4.peg.786.
- 2-deoxyadenosine + H2O + H+ -> Deoxyinosine + Ammonium in the cytosol. Deoxyadenosine Deaminase (EC 3.5.4.4), encoded by 543734.4.peg.2275.
- ATP + 2-deoxyadenosine -> ADP + dAMP(2-) + H+ in the cytosol. Deoxyadenosine Kinase (EC 2.7.1.145, 2.7.1.74, 2.7.1.76), encoded by 543734.4.peg.1334.
- ATP + dAMP(2-) <-> ADP + dADP in the cytosol. ATP:AMP Phosphotransferase Ec:2.7.4.11, encoded by 543734.4.peg.2531.
- AMP + dATP <-> ADP + dADP in the cytosol. adenylate kinase (dATP), encoded by 543734.4.peg.2531.
- dATP + GMP <-> dADP + GDP in the cytosol. guanylate kinase (GMPdATP) (EC 2.7.4.8), encoded by 543734.4.peg.1751 or 543734.4.peg.2083.
- ATP + dADP <-> ADP + dATP in the cytosol. Nucleoside-Diphosphate Kinase (ATP:dADP) (EC 2.7.4.6), encoded by 543734.4.peg.777.
- ATP + Deoxyuridine -> ADP + dUMP + H+ in the cytosol. Deoxyuridine Kinase (ATP:Deoxyuridine) (EC 2.7.1.145, 2.7.1.21), encoded by 543734.4.peg.1287.
- dUMP + 5,10-Methylenetetrahydrofolate -> 7,8-Dihydrofolate + dTMP in the cytosol. Thymidylate Synthase (EC 2.1.1.45), encoded by 543734.4.peg.1513.
- ATP + dTMP -> ADP + dTDP in the cytosol. DTMP Kinase (EC 2.7.4.12, 2.7.4.13, 2.7.4.9), encoded by 543734.4.peg.2328.
- AMP + dTTP <-> ADP + dTDP in the cytosol. adenylate kinase (dTTP), encoded by 543734.4.peg.2531.
- ATP + dTDP <-> ADP + dTTP in the cytosol. Nucleoside-Diphosphate Kinase (ATP:dTDP) (EC 2.7.4.6), encoded by 543734.4.peg.777.
- ATP + dUMP <-> ADP + dUDP in the cytosol. ATP:dUMP Phosphotransferase, encoded by 543734.4.peg.1704.
- AMP + dUTP <-> ADP + dUDP in the cytosol. adenylate kinase (dUTP), encoded by 543734.4.peg.2531.
- ATP + dUDP <-> ADP + dUTP in the cytosol. Nucleoside-Diphosphate Kinase (ATP:dUDP) (EC 2.7.4.6), encoded by 543734.4.peg.777.
- Deoxyuridine + phosphate <-> 2-Deoxy-D-ribose 1-phosphate + uracil in the cytosol. Deoxyuridine Phosphorylase (EC 2.4.2.1, 2.4.2.2, 2.4.2.3), encoded by 543734.4.peg.2274 or 543734.4.peg.260.
- Guanosine + H2O -> Guanine + D-ribose in the cytosol. Guanosine ribohydrolase (EC 3.2.2.1, 3.2.2.8), encoded by 543734.4.peg.361.
- H2O + Inosine -> Hypoxanthine + D-ribose in the cytosol. Inosine hydrolase (EC 3.2.2.1, 3.2.2.2, 3.2.2.8), encoded by 543734.4.peg.361.
- ATP + GDP <-> ADP + GTP in the cytosol. Nucleoside-Diphosphate Kinase (ATP:GDP) (EC 2.7.4.6), encoded by 543734.4.peg.777.
- ATP + UDP <-> ADP + UTP in the cytosol. Nucleoside-Diphosphate Kinase (ATP:UDP) (EC 2.7.4.6), encoded by 543734.4.peg.777.
- ATP + Ammonium + UTP -> ADP + CTP + 2 H+ + phosphate in the cytosol. CTP Synthase (NH3) (EC 6.3.4.2), encoded by 543734.4.peg.2606.
- Cytidine + UTP -> CMP + H+ + UDP in the cytosol. UTPcytidine 5-phosphotransferase, encoded by 543734.4.peg.1794.
- Reduced thioredoxin + UTP -> dUTP + H2O + Oxidized thioredoxin in the cytosol. ribonucleoside-triphosphate reductase (UTP) (EC 1.17.4.2), encoded by 543734.4.peg.112.
- AMP + UTP <-> ADP + UDP in the cytosol. Uridine triphosphate:AMP phosphotransferase, encoded by 543734.4.peg.2531.
- Adenosine + phosphate <-> Adenine + alpha-D-Ribose 1-phosphate in the cytosol. Purine-Nucleoside Phosphorylase (Adenosine) (EC 2.4.2.1), encoded by 543734.4.peg.260.
- phosphate + xanthosine <-> alpha-D-Ribose 1-phosphate + Xanthine in the cytosol. Purine-Nucleoside Phosphorylase (Xanthosine) (EC 2.4.2.-, 2.4.2.1), encoded by 543734.4.peg.260.
- ADP + Reduced thioredoxin -> dADP + H2O + Oxidized thioredoxin in the cytosol. Ribonucleoside-Diphosphate Reductase (ADP) (EC 1.17.4.1), encoded by 543734.4.peg.1598 and 543734.4.peg.1599 and 543734.4.peg.786.
- GDP + Reduced thioredoxin -> dGDP + H2O + Oxidized thioredoxin in the cytosol. Ribonucleoside-Diphosphate Reductase (GDP) (EC 1.17.4.1), encoded by 543734.4.peg.1598 and 543734.4.peg.1599 and 543734.4.peg.786.
- AMP + dGTP <-> ADP + dGDP in the cytosol. adenylate kinase (dGTP), encoded by 543734.4.peg.2531.
- ATP + dGMP <-> ADP + dGDP in the cytosol. Deoxyguanylate Kinase (dGMP:ATP) (EC 2.7.4.12, 2.7.4.13, 2.7.4.8), encoded by 543734.4.peg.1751 or 543734.4.peg.2083.
- ATP + dGDP <-> ADP + dGTP in the cytosol. Nucleoside-Diphosphate Kinase (ATP:dGDP) (EC 2.7.4.6), encoded by 543734.4.peg.777.
- dGTP + H2O -> Deoxyguanosine + triphosphate(5-) in the cytosol. Nucleoside triphosphate tripolyhydrolase (EC 3.1.5.1), encoded by 543734.4.peg.2611.
- ATP + Deoxyguanosine -> ADP + dGMP + H+ in the cytosol. ATP:Deoxyguanosine 5-Phosphotransferase, encoded by 543734.4.peg.1334.
- AMP + triphosphate(5-) <-> ADP + Diphosphate in the cytosol. adenylate kinase (Inorganic triphosphate) (EC 2.7.4.3), encoded by 543734.4.peg.2531.
- Reduced thioredoxin + UDP -> dUDP + H2O + Oxidized thioredoxin in the cytosol. Ribonucleoside-Diphosphate Reductase (UDP) (EC 1.17.4.1), encoded by 543734.4.peg.1598 and 543734.4.peg.1599 and 543734.4.peg.786.
- ATP + Reduced thioredoxin -> dATP + H2O + Oxidized thioredoxin in the cytosol. ribonucleoside-triphosphate reductase (ATP) (EC 1.17.4.2), encoded by 543734.4.peg.112.
- GTP + Reduced thioredoxin -> dGTP + H2O + Oxidized thioredoxin in the cytosol. ribonucleoside-triphosphate reductase (GTP) (EC 1.17.4.2), encoded by 543734.4.peg.112.
- ATP + Thymidine -> ADP + dTMP + H+ in the cytosol. Thymidine Kinase (ATP:Thymidine) (EC 2.7.1.145, 2.7.1.21), encoded by 543734.4.peg.1287.
- ATP + UMP <-> ADP + UDP in the cytosol. UMP Kinase (EC 2.7.4.14, 2.7.4.22, 2.7.4.4), encoded by 543734.4.peg.1704.
- H2O + xanthosine -> D-ribose + Xanthine in the cytosol. Xanthosine hydrolase (EC 3.2.2.1), encoded by 543734.4.peg.361.
- L-aspartate(1-) + GTP + IMP -> N6-(1,2-Dicarboxyethyl)-AMP + GDP + 2 H+ + phosphate in the cytosol. Adenylosuccinate Synthase (EC 6.3.4.4), encoded by 543734.4.peg.102.
- Cytidine + ITP(3-) -> CMP + H+ + IDP(3-) in the cytosol. ITPcytidine 5-phosphotransferase, encoded by 543734.4.peg.1504.
- ATP + IDP(3-) <-> ADP + ITP(3-) in the cytosol. Nucleoside-Diphosphate Kinase (ATP:IDP) (EC 2.7.4.6), encoded by 543734.4.peg.777.
- ATP + GMP <-> ADP + GDP in the cytosol. Guanylate Kinase (GMP:ATP) (EC 2.7.4.8), encoded by 543734.4.peg.1751 or 543734.4.peg.2083.
- GMP + 2 H+ + NADPH -> IMP + NADP+ + Ammonium in the cytosol. GMP Reductase (EC 1.7.1.7), encoded by 543734.4.peg.946.
- H2O + IMP + NAD+ -> H+ + NADH + Xanthosine 5-phosphate in the cytosol. IMP Dehydrogenase (EC 1.1.1.205), encoded by 543734.4.peg.197.
- ATP + L-glutamine + H2O + Xanthosine 5-phosphate -> AMP + L-glutamate(1-) + GMP + 2 H+ + Diphosphate in the cytosol. GMP Synthase (EC 6.3.5.2), encoded by 543734.4.peg.2044.

Genes: 543734.4.peg.1486, 543734.4.peg.2531, 543734.4.peg.936, 543734.4.peg.1424, 543734.4.peg.1566, 543734.4.peg.102, 543734.4.peg.2606, 543734.4.peg.1794, 543734.4.peg.1504, 543734.4.peg.2275, 543734.4.peg.1334, 543734.4.peg.1751, 543734.4.peg.2083, 543734.4.peg.2328, 543734.4.peg.1287, 543734.4.peg.2274, 543734.4.peg.260, 543734.4.peg.946, 543734.4.peg.2044, 543734.4.peg.361, 543734.4.peg.197, 543734.4.peg.777, 543734.4.peg.2611, 543734.4.peg.1598, 543734.4.peg.1599, 543734.4.peg.786, 543734.4.peg.112, 543734.4.peg.1513, 543734.4.peg.1704